One subsystem of Lactobacillus crispatus strain JCM 5810 (Tjmoutinho/Lactobacillus), a genome-scale metabolic model of Lactobacillus crispatus: 7 reactions and 4 genes.
The model file names no subsystems; reactions are grouped by the subsystem or pathway that their identifiers have in BiGG, VMH, KEGG or MetaCyc, so a group may be only a fragment of its pathway.

reaction | equation | compartment | EC | gene rule | PMID
UDP-N-acetylmuramoyl-L-alanyl-D-glutamate:L-lysine gamma-ligase (ADP-forming) | ATP + L-Lysine + UDP-N-acetylmuramoyl-L-alanyl-D-glutamate <=> ADP + Phosphate + H+ + UDP-N-acetylmuramoyl-L-alanyl-D-glutamyl-L-lysine | cytosol | 6.3.2.7 | 47770__SBML_DOT%SBML_DOT__peg_._1416 | -
Undecaprenyl-diphosphate phosphohydrolase | H2O + Bactoprenyl diphosphate => Phosphate + 2 H+ + Undecaprenylphosphate | cytosol | 3.6.1.27 | - | -
UDPMurAc(oyl-L-Ala-D-gamma-Glu-L-Lys-D-Ala-D-Ala):undecaprenyl-phosphate phospho-N-acetylmuramoyl-pentapeptide-transferase | Undecaprenylphosphate + UDPMurAc(oyl-L-Ala-D-gamma-Glu-L-Lys-D-Ala-D-Ala) <=> UMP + MurAc(oyl-L-Ala-D-gamma-Glu-L-Lys-D-Ala-D-Ala)-diphospho- undecaprenol | cytosol | 2.7.8.13 | 47770__SBML_DOT%SBML_DOT__peg_._733 | -
UDP-N-acetylmuramoyl-L-alanyl-gamma-D-glutamyl-meso-2,6-diaminopimeloyl-D-alanyl-D-alanine:undecaprenyl-phosphate phospho-N-acetylmuramoyl-pentapeptide-transferase | Undecaprenylphosphate + UDP-N-acetylmuramoyl-L-alanyl-D-glutamyl-6-carboxy-L-lysyl-D-alanyl- D-alanine <=> UMP + Undecaprenyl-diphospho-N-acetylmuramoyl-L-alanyl-D-glutamyl-meso-2-6-diaminopimeloyl-D-alanyl-D-alanine | cytosol | 2.7.8.13 | 47770__SBML_DOT%SBML_DOT__peg_._733 | -
UDP-N-acetyl-D-glucosamine:undecaprenyl-diphospho-N-acetylmuramoyl-L-alanyl-gamma-D-glutamyl-meso-2,6-diaminopimeloyl-D-alanyl-D-alanine 4-beta-N-acetylglucosaminlytransferase | UDP-N-acetylglucosamine + Undecaprenyl-diphospho-N-acetylmuramoyl-L-alanyl-D-glutamyl-meso-2-6-diaminopimeloyl-D-alanyl-D-alanine <=> UDP + Undecaprenyl-diphospho-N-acetylmuramoyl--N-acetylglucosamine-L-ala-D-glu-meso-2-6-diaminopimeloyl-D-ala-D-ala | cytosol | 2.4.1.227 | 47770__SBML_DOT%SBML_DOT__peg_._735 | -
UDP-N-acetyl-D-glucosamine:N-acetyl-alpha-D-muramyl(oyl-L-Ala-gamma-D-Glu-L-Lys-D-Ala-D-Ala)-diphosphoundecaprenol 4-beta-N-acetylglucosaminlytransferase | UDP-N-acetylglucosamine + MurAc(oyl-L-Ala-D-gamma-Glu-L-Lys-D-Ala-D-Ala)-diphospho- undecaprenol <=> UDP + Undecaprenyl-diphospho-N-acetylmuramoyl-(N-acetylglucosamine)-L-alanyl-gamma-D-glutamyl-L-lysyl-D-alanyl-D-alanine | cytosol | 2.4.1.227 | 47770__SBML_DOT%SBML_DOT__peg_._735 | -
Undecaprenyl-diphospho-N-acetylmuramoyl-(N-acetylglucosamine)-L-alanyl-gamma-D-glutamyl-L-lysyl-D-alanyl-D-alanine:ammonia ligase (ADP-forming) | ATP + NH3 + Undecaprenyl-diphospho-N-acetylmuramoyl-(N-acetylglucosamine)-L-alanyl-gamma-D-glutamyl-L-lysyl-D-alanyl-D-alanine => ADP + Phosphate + H+ + Undecaprenyl-diphospho-N-acetylmuramoyl-(N-acetylglucosamine)-L-alanyl-D-isoglutaminyl-L-lysyl-D-alanyl-D-alanine | cytosol | 6.3.5.- | 47770__SBML_DOT%SBML_DOT__peg_._1410 | -

Genes: 47770__SBML_DOT%SBML_DOT__peg_._735, 47770__SBML_DOT%SBML_DOT__peg_._733, 47770__SBML_DOT%SBML_DOT__peg_._1416, 47770__SBML_DOT%SBML_DOT__peg_._1410

Subsystem: Peptidoglycan biosynthesis